Gut microbiome atlas model msp_0123: Reactions with no subsystem (part 1 of 3)
Organism: Prevotella sp. CAG:520 (metagenomic species pangenome msp_0123)
501 reactions.

1. Triphosphate phosphohydrolase (rxn00106), EC 3.6.1.25, 3.6.1.1
   Phosphate + PPi -> H2O + Triphosphate  (cytosol)

2. ATP:polyphosphate phosphotransferase (rxn00104), EC 2.7.4.1
   ADP + H+ + Triphosphate -> ATP + PPi  (cytosol)

3. adenylate kinase (Inorganic triphosphate) (rxn10052), EC 2.7.4.3
   AMP + H+ + Triphosphate <-> ADP + PPi  (cytosol)

4. Adenosine 3',5'-bisphosphate 3'(2')-phosphohydrolase (rxn00137), EC 3.1.3.7
   H2O + Adenosine 3-5-bisphosphate -> Phosphate + AMP + H+  (cytosol)

5. Acetyl-CoA:glycine C-acetyltransferase (rxn00273), EC 2.3.1.29
   CoA + 2-Amino-acetoacetate -> Acetyl-CoA + Glycine  (cytosol)

6. Acetyl-CoA:citrate CoA-transferase (rxn00972), EC 2.8.3.10
   Acetyl-CoA + Citrate <-> Acetate + (3S)-Citryl-CoA  (cytosol)

7. Acetate:citrate-(pro-3S)-lyase(thiol-form) ligase (AMP-forming) (rxn06694), EC 6.2.1.22
   ATP + Acetate + H+ + Citrate (pro-3S)-lyase (thiol form) <-> PPi + AMP + Citrate (pro-3S)-lyase (acetyl form)  (cytosol)

8. Acetyl-CoA:maltose O-acetyltransferase (rxn01133), EC 2.3.1.79
   Acetyl-CoA + Maltose -> CoA + Acetyl-maltose  (cytosol)

9. Acetyl-CoA:chloramphenicol O3-acetyltransferase (rxn02199), EC 2.3.1.28
   Acetyl-CoA + Chloramphenicol -> CoA + Chloramphenicol 3-acetate  (cytosol)

10. Acyl-CoA:beta-D-galactoside 6-acetyltransferase (rxn06190), EC 2.3.1.18
   Acetyl-CoA + beta-D-Galactoside -> CoA + 6-Acetyl-beta-D-galactoside  (cytosol)

11. D-glucose O-acetyltransferase (rxn08607), EC 2.3.1.79
   Acetyl-CoA + D-Glucose -> CoA + 6-Acetyl-D-glucose  (cytosol)

12. Spermidine acetyltransferase (N8) (rxn09265), EC 2.3.1.57
   Acetyl-CoA + Spermidine -> CoA + H+ + N8-Acetylspermidine  (cytosol)

13. Spermidine acetyltransferase (spermine) (rxn09949), EC 2.3.1.57
   2 Acetyl-CoA + Spermine -> 2 CoA + 2 H+ + N1,N12-Diacetylspermine  (cytosol)

14. acetyl-CoA:phosphinothricin N-acetyltransferase (rxn14279), EC 2.3.1.183
   Acetyl-CoA + Phosphinothricin <-> CoA + N-Acetylphinothricin  (cytosol)

15. Biomass_Bacteria
   54.613 H2O + 59.98 ATP + 0.001787 NAD + 4.5e-05 NADH + 0.000335 NADPH + 0.000112 NADP + 0.000168 CoA + 0.01128 NH3 + 0.000223 FAD + 0.000223 Pyridoxal phosphate + 0.000223 S-Adenosyl-L-methionine + 0.000279 Acetyl-CoA + 0.2557 L-Glutamate + 0.000223 Heme + 0.003008 Mn2+ + 0.5953 Glycine + 0.003008 Zn2+ + 0.4991 L-Alanine + 0.2091 GTP + 0.3334 L-Lysine + 0.2342 L-Aspartate + 0.000223 GSH + 0.00376 Sulfate + 0.2874 L-Arginine + 0.1298 CTP + 0.2557 L-Glutamine + 0.2097 L-Serine + 0.000223 TPP + 0.003008 Cu2+ + 0.1493 L-Methionine + 0.1401 UTP + 0.004512 Ca2+ + 0.05523 L-Tryptophan + 0.18 L-Phenylalanine + 0.134 L-Tyrosine + 3.1e-05 Malonyl-CoA + 9.8e-05 Succinyl-CoA + 0.08899 L-Cysteine + 0.000223 Tetrahydrofolate + 0.004512 Cl- + 0.4378 L-Leucine + 0.02481 dATP + 0.03327 Putrescine + 0.0921 L-Histidine + 0.000223 5-10-Methylenetetrahydrofolate + 0.2148 L-Proline + 0.2342 L-Asparagine + 0.003008 Co2+ + 0.4119 L-Valine + 0.2465 L-Threonine + 0.000223 10-Formyltetrahydrofolate + 0.000223 Chorismate + 0.000223 Riboflavin + 0.02561 dGTP + 0.007519 Mg + 0.006744 Spermidine + 0.2823 L-Isoleucine + 0.000223 5-Methyltetrahydrofolate + 0.02561 dCTP + 0.02481 TTP + 0.000223 Siroheme + 5.5e-05 Bactoprenyl diphosphate + 0.006767 Fe2+ + 0.006767 fe3 + 0.001345 two linked disacharide tripeptide murein units (uncrosslinked, middle of chain) + 0.000605 two disacharide linked murein units, tripeptide crosslinked tetrapeptide (A2pm->D-ala) (middle of chain) + 0.005381 two linked disacharide tetrapeptide murein units (uncrosslinked, middle of chain) + 0.005448 two disacharide linked murein units, tetrapeptide corsslinked tetrapeptide (A2pm->D-ala) (middle of chain) + 0.000673 three disacharide linked murein units (tetrapeptide crosslinked tetrapeptide (A2pm->D-ala) & tetrapeptide corsslinked tetrapeptide (A2pm->D-ala)) (middle of chain) -> 59.81 ADP + 58.8062 Phosphate + 0.7498 PPi + 59.81 H+ + Biomass  (cytosol)

16. Glycodeoxycholate amidohydrolase (rxn03094), EC 3.5.1.24
   H2O + Glycodeoxycholate <-> Glycine + Deoxycholate  (cytosol)

17. glycine-cleavage complex (lipoamide), mitochondrial (rxn09499), EC 1.4.4.2
   Glycine + H+ + Lipoamide <-> CO2 + S-aminomethyldihydrolipoamide  (cytosol)

18. glycine-cleavage system (lipoamide) irreversible, mitochondrial (rxn09498), EC 2.1.2.10
   Tetrahydrofolate + S-aminomethyldihydrolipoamide <-> NH3 + 5-10-Methylenetetrahydrofolate + Dihydrolipoamide  (cytosol)

19. 5-Methyltetrahyfrofolate:(acceptor) oxidoreductase (rxn00909), EC 1.5.1.20, 1.7.99.5
   5-10-Methylenetetrahydrofolate + FADH2 <-> FAD + 5-Methyltetrahydrofolate  (cytosol)

20. TMDSf (rxn11007), EC 2.1.1.45
   5-10-Methylenetetrahydrofolate + dUMP + FMNH2 <-> FMN + Tetrahydrofolate + dTMP  (cytosol)

21. PDH2 (rxn10951), EC 1.2.7.1
   CoA + Pyruvate + FMN + H+ -> CO2 + Acetyl-CoA + FMNH2  (cytosol)

22. 5,6,7,8-Tetrahydrofolate:NAD+ oxidoreductase (rxn00685), EC 1.5.1.3
   NAD + Tetrahydrofolate -> NADH + 3 H+ + Folate  (cytosol)

23. 5,6,7,8-Tetrahydrofolate:NADP+ oxidoreductase (rxn00687), EC 1.5.1.3
   NADP + Tetrahydrofolate -> NADPH + 3 H+ + Folate  (cytosol)

24. Dihydrolipoamide:NAD+ oxidoreductase (rxn01241), EC 1.8.1.4
   NAD + Dihydrolipoamide <-> NADH + H+ + Lipoamide  (cytosol)

25. pyruvate:[dihydrolipoyllysine-residue (rxn01242), EC 1.2.4.1
   Pyruvate + H+ + Lipoamide -> CO2 + S-Acetyldihydrolipoamide  (cytosol)

26. 3-methyl-2-oxobutanoate:[dihydrolipoyllysine-residue (rxn01244), EC 1.2.4.4
   H+ + 3-Methyl-2-oxobutanoate + Lipoamide -> CO2 + S-(2-Methylpropionyl)-dihydrolipoamide  (cytosol)

27. 4-methyl-2-oxopentanoate:[dihydrolipoyllysine-residue (rxn01245), EC 1.2.4.4
   H+ + 4MOP + Lipoamide -> CO2 + S-(3-Methylbutanoyl)-dihydrolipoamide  (cytosol)

28. (S)-3-Methyl-2-oxopentanoate:[dihydrolipoyllysine-residue (rxn02950), EC 1.2.4.4
   H+ + Lipoamide + 3MOP -> CO2 + S-(2-Methylbutanoyl)-dihydrolipoamide  (cytosol)

29. 4-methyl-2-oxopentanoate:[dihydrolipoyllysine-residue (rxn06031), EC 1.2.4.4
   H+ + 4MOP + Lipoamide -> CO2 + S-(3-Methylbutanoyl)-dihydrolipoamide-E  (cytosol)

30. (S)-3-Methyl-2-oxopentanoate:[dihydrolipoyllysine-residue (rxn06621), EC 1.2.4.4
   H+ + Lipoamide + 3MOP -> CO2 + S-(2-Methylbutanoyl)-dihydrolipoamide-E  (cytosol)

31. thiazole phosphate synthesis (xylulose 5-phosphate), yeast-specific (rxn09631)
   Glycine + H+ + L-Cysteine + D-Xylulose5-phosphate + O-Acetyl-L-homoserine -> 3 H2O + CO2 + NH3 + Pyruvate + Acetate + GABA + 4-Methyl-5--2-phosphoethyl-thiazole  (cytosol)

32. Cystathionine L-homocysteine-lyase (deaminating) (rxn00950), EC 4.4.1.8
   H2O + Cystathionine <-> NH3 + Pyruvate + Homocysteine  (cytosol)

33. 2-Acetolactate pyruvate-lyase (carboxylating) (rxn02185), EC 2.2.1.6
   TPP + ALCTT <-> Pyruvate + 2-Hydroxyethyl-ThPP  (cytosol)

34. rxn05938, EC 1.2.7.1
   CoA + Pyruvate + Oxidizedferredoxin -> CO2 + Acetyl-CoA + H+ + Reducedferredoxin  (cytosol)

35. L-Glutamate:ferredoxin oxidoreductase (transaminating) (rxn05760), EC 1.4.7.1
   2 L-Glutamate + Oxidizedferredoxin <-> 2-Oxoglutarate + L-Glutamine + 2 H+ + Reducedferredoxin  (cytosol)

36. 4-Hydroxy-L-glutamate:2-oxoglutarate aminotransferase (rxn02339), EC 2.6.1.23, 2.6.1.1
   2-Oxoglutarate + 4-Hydroxy-L-glutamate <-> L-Glutamate + 4-Hydroxy-2-oxoglutarate  (cytosol)

37. 10-Formyltetrahydrofolate:L-glutamate ligase (ADP-forming) (rxn01210), EC 6.3.2.12, 6.3.2.17
   ATP + L-Glutamate + 10-Formyltetrahydrofolate -> ADP + Phosphate + H+ + 10-Formyl-THF-L-glutamate  (cytosol)

38. 10-Formyltetrahydrofolyl L-glutamate:L-glutamate gamma-ligase (rxn06882), EC 6.3.2.17
   ATP + L-Glutamate + 10-Formyl-THF-L-glutamate -> ADP + Phosphate + H+ + 10-Formyl-THF-polyglutamate  (cytosol)

39. Aromatic-amino-acid:2-oxoglutarate aminotransferase (rxn02236), EC 2.6.1.57
   L-Glutamate + Aromatic oxo acid -> 2-Oxoglutarate + 3 H+ + Aromatic amino acid  (cytosol)

40. Oxalosuccinate:NADP+ oxidoreductase (decarboxylating) (rxn05794), EC 1.1.1.42
   NADPH + CO2 + 2-Oxoglutarate -> NADP + 2 H+ + Oxalosuccinate  (cytosol)

41. 2-oxoglutarate synthase (rev) (rxn05939), EC 1.2.7.3
   CO2 + H+ + Succinyl-CoA + Reducedferredoxin <-> CoA + 2-Oxoglutarate + Oxidizedferredoxin  (cytosol)

42. rxn11732, EC 1.1.1.95
   NADH + 2-Oxoglutarate + H+ -> NAD + 2-Hydroxyglutarate  (cytosol)

43. D-Lysine:2-oxoglutarate aminotransferase (rxn11943), EC 2.6.1.21
   2-Oxoglutarate + D-Lysine <-> L-Glutamate + 2-Oxo-6-aminocaproate  (cytosol)

44. 2-oxobutanoate:ferredoxin 2-oxidoreductase (CoA-propionylating) (rxn05940), EC 1.2.7.1, 1.2.7.2
   CoA + 2-Oxobutyrate + Oxidizedferredoxin <-> CO2 + H+ + Propionyl-CoA + Reducedferredoxin  (cytosol)

45. 3-(indol-3-yl)pyruvate:ferredoxin oxidoreductase (rxn07193), EC 1.2.7.8
   CO2 + H+ + S-2-(Indol-3-yl)acetyl-CoA + Reducedferredoxin -> CoA + Indolepyruvate + Oxidizedferredoxin  (cytosol)

46. 4-oxalcitromalate aldolase (rxn12707), EC 4.1.3.17
   4-oxalcitromalate <-> Pyruvate + Oxaloacetate  (cytosol)

47. rxn90004, EC 2.7.1.40
   Pyruvate + dCTP <-> Phosphoenolpyruvate + dCDP  (cytosol)

48. CTP:pyruvate O2-phosphotransferase (rxn00411), EC 2.7.1.40
   Phosphoenolpyruvate + CDP -> Pyruvate + CTP  (cytosol)

49. rxn90005, EC 2.7.1.40
   Pyruvate + TTP <-> Phosphoenolpyruvate + dTDP  (cytosol)

50. UTP:pyruvate O2-phosphotransferase (rxn00460), EC 2.7.1.40
   UDP + Phosphoenolpyruvate -> Pyruvate + UTP  (cytosol)

51. UTP:D-fructose-6-phosphate 1-phosphotransferase (rxn00556), EC 2.7.1.11
   UTP + D-fructose-6-phosphate -> UDP + D-fructose-1,6-bisphosphate  (cytosol)

52. UTP:Sedoheptulose 7-phosphate 1-phosphotransferase (rxn01347), EC 2.7.1.11
   UTP + Sedoheptulose7-phosphate -> UDP + Sedoheptulose 1,7-bisphosphate  (cytosol)

53. ITP:pyruvate O2-phosphotransferase (rxn00517), EC 2.7.1.40
   Phosphoenolpyruvate + IDP -> Pyruvate + ITP  (cytosol)

54. ITP:D-fructose-6-phosphate 1-phosphotransferase (rxn00557), EC 2.7.1.11
   ITP + D-fructose-6-phosphate -> IDP + D-fructose-1,6-bisphosphate  (cytosol)

55. adentylate kinase (ITP) (rxn08067), EC 2.7.4.3
   AMP + ITP <-> ADP + IDP  (cytosol)

56. ITP:Sedoheptulose 7-phosphate 1-phosphotransferase (rxn01348), EC 2.7.1.11
   ITP + Sedoheptulose7-phosphate -> IDP + Sedoheptulose 1,7-bisphosphate  (cytosol)

57. N-Acylneuraminate 9-phosphate pyruvate-lyase (rxn06239), EC 2.5.1.57
   H2O + Phosphoenolpyruvate + N-Acyl-D-mannosamine 6-phosphate -> Phosphate + H+ + N-Acylneuraminate 9-phosphate  (cytosol)

58. CTP:D-fructose-6-phosphate 1-phosphotransferase (rxn00554), EC 2.7.1.11
   CTP + D-fructose-6-phosphate -> CDP + D-fructose-1,6-bisphosphate  (cytosol)

59. CTP:Sedoheptulose 7-phosphate 1-phosphotransferase (rxn01346), EC 2.7.1.11
   CTP + Sedoheptulose7-phosphate -> CDP + Sedoheptulose 1,7-bisphosphate  (cytosol)

60. CTP:N-acylneuraminate cytidylyltransferase (rxn01892), EC 2.7.7.43
   CTP + N-Acylneuraminate -> PPi + CMP-N-acylneuraminate  (cytosol)

61. CDP-diacylglycerol synthetase (n-C12:0) (rxn08306), EC 2.7.7.41
   CTP + 1,2-didodecanoyl-sn-glycerol 3-phosphate <-> PPi + CDP-1,2-didodecanoylglycerol  (cytosol)

62. Phosphatidylglycerol synthase (n-C12:0) (rxn09108), EC 2.7.8.5
   Glycerol-3-phosphate + CDP-1,2-didodecanoylglycerol <-> CMP + Phosphatidylglycerophosphate didodecanoyl  (cytosol)

63. phosphatidylglycerol phosphate phosphatase (n-C14:0) (rxn09101), EC 3.1.3.27
   H2O + Phosphatidylglycerophosphate didodecanoyl -> Phosphate + H+ + Phosphatidylglycerol didodecanoyl  (cytosol)

64. Phosphatidylserine syntase (n-C12:0) (rxn09205), EC 2.7.8.8
   L-Serine + CDP-1,2-didodecanoylglycerol -> CMP + H+ + phosphatidylserine didodecanoyl  (cytosol)

65. Phosphatidylserine decarboxylase (n-C12:0) (rxn09197), EC 4.1.1.65
   2 H+ + phosphatidylserine didodecanoyl <-> CO2 + phosphatidylethanolamine didodecanoyl  (cytosol)

66. CDP-diacylglycerol synthetase (n-C14:0) (rxn08307), EC 2.7.7.41
   CTP + 1,2-ditetradecanoyl-sn-glycerol 3-phosphate <-> PPi + CDP-1,2-ditetradecanoylglycerol  (cytosol)

67. Phosphatidylglycerol synthase (n-C14:0) (rxn09109), EC 2.7.8.5
   Glycerol-3-phosphate + CDP-1,2-ditetradecanoylglycerol <-> CMP + Phosphatidylglycerophosphate ditetradecanoyl  (cytosol)

68. phosphatidylglycerol phosphate phosphatase (n-C14:0) (rxn09102), EC 3.1.3.27
   H2O + Phosphatidylglycerophosphate ditetradecanoyl -> Phosphate + H+ + Phosphatidylglycerol ditetradecanoyl  (cytosol)

69. Phosphatidylserine syntase (n-C14:0) (rxn09206), EC 2.7.8.8
   L-Serine + CDP-1,2-ditetradecanoylglycerol -> CMP + H+ + phosphatidylserine ditetradecanoyl  (cytosol)

70. Phosphatidylserine decarboxylase (n-C14:0) (rxn09198), EC 4.1.1.65
   2 H+ + phosphatidylserine ditetradecanoyl <-> CO2 + phosphatidylethanolamine ditetradecanoyl  (cytosol)

71. CDP-diacylglycerol synthetase (n-C14:1) (rxn08308), EC 2.7.7.41
   CTP + 1,2-ditetradec-7-enoyl-sn-glycerol 3-phosphate <-> PPi + CDP-1,2-ditetradec-7-enoylglycerol  (cytosol)

72. Phosphatidylglycerol synthase (n-C14:1) (rxn09110), EC 2.7.8.5
   Glycerol-3-phosphate + CDP-1,2-ditetradec-7-enoylglycerol <-> CMP + Phosphatidylglycerophosphate ditetradec-7-enoyl  (cytosol)

73. phosphatidylglycerol phosphate phosphatase (n-C14:1) (rxn09103), EC 3.1.3.27
   H2O + Phosphatidylglycerophosphate ditetradec-7-enoyl -> Phosphate + H+ + Phosphatidylglycerol ditetradec-7-enoyl  (cytosol)

74. Phosphatidylserine syntase (n-C14:1) (rxn09207), EC 2.7.8.8
   L-Serine + CDP-1,2-ditetradec-7-enoylglycerol -> CMP + H+ + phosphatidylserine ditetradec-7-enoyl  (cytosol)

75. Phosphatidylserine decarboxylase (n-C14:1) (rxn09199), EC 4.1.1.65
   2 H+ + phosphatidylserine ditetradec-7-enoyl <-> CO2 + phosphatidylethanolamine ditetradec-7-enoyl  (cytosol)

76. CDP-diacylglycerol synthetase (n-C16:0) (rxn08309), EC 2.7.7.41
   CTP + 1,2-dihexadecanoyl-sn-glycerol 3-phosphate <-> PPi + CDP-1,2-dihexadecanoylglycerol  (cytosol)

77. Phosphatidylglycerol synthase (n-C16:0) (rxn09111), EC 2.7.8.5
   Glycerol-3-phosphate + CDP-1,2-dihexadecanoylglycerol -> CMP + Phosphatidylglycerophosphate dihexadecanoyl  (cytosol)

78. phosphatidylglycerol phosphate phosphatase (n-C16:0) (rxn09104), EC 3.1.3.27
   H2O + Phosphatidylglycerophosphate dihexadecanoyl -> Phosphate + H+ + Phosphatidylglycerol dihexadecanoyl  (cytosol)

79. Phosphatidylserine syntase (n-C16:0) (rxn09208), EC 2.7.8.8
   L-Serine + CDP-1,2-dihexadecanoylglycerol -> CMP + H+ + phosphatidylserine dihexadecanoyl  (cytosol)

80. Phosphatidylserine decarboxylase (n-C16:0) (rxn09200), EC 4.1.1.65
   2 H+ + phosphatidylserine dihexadecanoyl <-> CO2 + phosphatidylethanolamine dihexadecanoyl  (cytosol)

81. CDP-diacylglycerol synthetase (n-C16:1) (rxn08310), EC 2.7.7.41
   CTP + 1,2-dihexadec-9-enoyl-sn-glycerol 3-phosphate <-> PPi + CDP-1,2-dihexadec-9-enoylglycerol  (cytosol)

82. Phosphatidylglycerol synthase (n-C16:1) (rxn09112), EC 2.7.8.5
   Glycerol-3-phosphate + CDP-1,2-dihexadec-9-enoylglycerol <-> CMP + Phosphatidylglycerophosphate dihexadec-9-enoyl  (cytosol)

83. phosphatidylglycerol phosphate phosphatase (n-C16:1) (rxn09105), EC 3.1.3.27
   H2O + Phosphatidylglycerophosphate dihexadec-9-enoyl -> Phosphate + H+ + Phosphatidylglycerol dihexadec-9-enoyl  (cytosol)

84. Phosphatidylserine syntase (n-C16:1) (rxn09209), EC 2.7.8.8
   L-Serine + CDP-1,2-dihexadec-9-enoylglycerol -> CMP + H+ + phosphatidylserine dihexadec-9-enoyl  (cytosol)

85. Phosphatidylserine decarboxylase (n-C16:1) (rxn09201), EC 4.1.1.65
   2 H+ + phosphatidylserine dihexadec-9-enoyl <-> CO2 + phosphatidylethanolamine dihexadec-9enoyl  (cytosol)

86. CDP-diacylglycerol synthetase (n-C18:0) (rxn08311), EC 2.7.7.41
   CTP + 1,2-dioctadecanoyl-sn-glycerol 3-phosphate <-> PPi + CDP-1,2-dioctadecanoylglycerol  (cytosol)

87. Phosphatidylglycerol synthase (n-C18:0) (rxn09113), EC 2.7.8.5
   Glycerol-3-phosphate + CDP-1,2-dioctadecanoylglycerol <-> CMP + Phosphatidylglycerophosphate dioctadecanoyl  (cytosol)

88. phosphatidylglycerol phosphate phosphatase (n-C18:0) (rxn09106), EC 3.1.3.27
   H2O + Phosphatidylglycerophosphate dioctadecanoyl -> Phosphate + H+ + Phosphatidylglycerol dioctadecanoyl  (cytosol)

89. Phosphatidylserine syntase (n-C18:0) (rxn09210), EC 2.7.8.8
   L-Serine + CDP-1,2-dioctadecanoylglycerol -> CMP + H+ + phosphatidylserine dioctadecanoyl  (cytosol)

90. Phosphatidylserine decarboxylase (n-C18:0) (rxn09202), EC 4.1.1.65
   2 H+ + phosphatidylserine dioctadecanoyl <-> CO2 + phosphatidylethanolamine dioctadecanoyl  (cytosol)

91. CDP-diacylglycerol synthetase (n-C18:1) (rxn08312), EC 2.7.7.41
   CTP + 1,2-dioctadec-11-enoyl-sn-glycerol 3-phosphate <-> PPi + CDP-1,2-dioctadec-11-enoylglycerol  (cytosol)

92. Phosphatidylglycerol synthase (n-C18:1) (rxn09114), EC 2.7.8.5
   Glycerol-3-phosphate + CDP-1,2-dioctadec-11-enoylglycerol <-> CMP + Phosphatidylglycerophosphate dioctadec-11-enoyl  (cytosol)

93. phosphatidylglycerol phosphate phosphatase (n-C18:1) (rxn09107), EC 3.1.3.27
   H2O + Phosphatidylglycerophosphate dioctadec-11-enoyl -> Phosphate + H+ + Phosphatidylglycerol dioctadec-11-enoyl  (cytosol)

94. Phosphatidylserine syntase (n-C18:1) (rxn09211), EC 2.7.8.8
   L-Serine + CDP-1,2-dioctadec-11-enoylglycerol -> CMP + H+ + phosphatidylserine dioctadec-11-enoyl  (cytosol)

95. Phosphatidylserine decarboxylase (n-C18:1) (rxn09203), EC 4.1.1.65
   2 H+ + phosphatidylserine dioctadec-11-enoyl <-> CO2 + phosphatidylethanolamine dioctadec-11-enoyl  (cytosol)

96. ribonucleoside-triphosphate reductase (CTP) (flavodoxin) (rxn09237)
   CTP + flavodoxin (reduced) <-> H2O + dCTP + flavodoxin (oxidized)  (cytosol)

97. flavodoxin reductase (NADPH) (rxn08519), EC 1.18.1.2
   NADPH + H+ + flavodoxin (oxidized) <-> NADP + flavodoxin (reduced)  (cytosol)

98. ribonucleoside-triphosphate reductase (ATP) (flavodoxin) (rxn09235)
   ATP + flavodoxin (reduced) <-> H2O + dATP + flavodoxin (oxidized)  (cytosol)

99. rxn90003, EC 2.7.2.3
   H+ + dATP + 3-Phosphoglycerate <-> dADP + 1,3-Bisphospho-D-glycerate  (cytosol)

100. rxn90002, EC 2.7.2.3
   H+ + 3-Phosphoglycerate + dGTP <-> 1,3-Bisphospho-D-glycerate + dGDP  (cytosol)

101. mevalonate kinase (ctp) (rxn09616), EC 2.7.1.36
   CTP + Mevalonic acid -> CDP + 5-phosphomevalonate  (cytosol)

102. phosphopantothenate-cysteine ligase (rxn10003), EC 6.3.2.5
   CTP + L-Cysteine + 4-phosphopantothenate -> Phosphate + H+ + CDP + (R)-4'-Phosphopantothenoyl-L-cysteine  (cytosol)

103. isoheptadecanoyl-phosphatidate cytidylyltransferase (rxn10220), EC 2.7.7.41
   CTP + 1,2-diisoheptadecanoyl-sn-glycerol 3-phosphate <-> PPi + CDP-1,2-diisoheptadecanoylglycerol  (cytosol)

104. isoheptadecanoyl-CDPdiacylglycerol-serine O-phosphatidyltransferase (rxn10226), EC 2.7.8.8
   L-Serine + CDP-1,2-diisoheptadecanoylglycerol -> CMP + H+ + Diisoheptadecanoylphosphatidylserine  (cytosol)

105. isoheptadecanoyl-CDPdiacylglycerol:sn-glycerol-3-phosphate 3-phosphatidyltransferase (rxn10259), EC 2.7.8.5
   Glycerol-3-phosphate + CDP-1,2-diisoheptadecanoylglycerol -> CMP + Diisoheptadecanoylphosphatidylglycerophosphate  (cytosol)

106. isoheptadecanoyl-Phosphatidylglycerophosphate phosphohydrolase (rxn10265), EC 3.1.3.27
   H2O + Diisoheptadecanoylphosphatidylglycerophosphate -> Phosphate + H+ + Diisoheptadecanoylphosphatidylglycerol  (cytosol)

107. anteisoheptadecanoyl-phosphatidate cytidylyltransferase (rxn10221), EC 2.7.7.41
   CTP + 1,2-dianteisoheptadecanoyl-sn-glycerol 3-phosphate <-> PPi + CDP-1,2-dianteisoheptadecanoylglycerol  (cytosol)

108. anteisoheptadecanoyl-CDPdiacylglycerol-serine O-phosphatidyltransferase (rxn10227), EC 2.7.8.8
   L-Serine + CDP-1,2-dianteisoheptadecanoylglycerol -> CMP + H+ + Dianteisoheptadecanoylphosphatidylserine  (cytosol)

109. anteisoheptadecanoyl-CDPdiacylglycerol:sn-glycerol-3-phosphate 3-phosphatidyltransferase (rxn10260), EC 2.7.8.5
   Glycerol-3-phosphate + CDP-1,2-dianteisoheptadecanoylglycerol -> CMP + Dianteisoheptadecanoylphosphatidylglycerophosphate  (cytosol)

110. anteisoheptadecanoyl-Phosphatidylglycerophosphate phosphohydrolase (rxn10266), EC 3.1.3.27
   H2O + Dianteisoheptadecanoylphosphatidylglycerophosphate -> Phosphate + H+ + Dianteisoheptadecanoylphosphatidylglycerol  (cytosol)

111. isotetradecanoyl-phosphatidate cytidylyltransferase (rxn10222), EC 2.7.7.41
   CTP + 1,2-diisotetradecanoyl-sn-glycerol 3-phosphate <-> PPi + CDP-1,2-diisotetradecanoylglycerol  (cytosol)

112. isotetradecanoyl-CDPdiacylglycerol-serine O-phosphatidyltransferase (rxn10228), EC 2.7.8.8
   L-Serine + CDP-1,2-diisotetradecanoylglycerol -> CMP + H+ + Diisotetradecanoylphosphatidylserine  (cytosol)

113. isotetradecanoyl-CDPdiacylglycerol:sn-glycerol-3-phosphate 3-phosphatidyltransferase (rxn10261), EC 2.7.8.5
   Glycerol-3-phosphate + CDP-1,2-diisotetradecanoylglycerol -> CMP + Diisotetradecanoylphosphatidylglycerophosphate  (cytosol)

114. isotetradecanoyl-Phosphatidylglycerophosphate phosphohydrolase (rxn10267), EC 3.1.3.27
   H2O + Diisotetradecanoylphosphatidylglycerophosphate -> Phosphate + H+ + Diisotetradecanoylphosphatidylglycerol  (cytosol)

115. isopentadecanoyl-phosphatidate cytidylyltransferase (rxn10223), EC 2.7.7.41
   CTP + 1,2-diisopentadecanoyl-sn-glycerol 3-phosphate <-> PPi + CDP-1,2-diisopentadecanoylglycerol  (cytosol)

116. isopentadecanoyl-CDPdiacylglycerol-serine O-phosphatidyltransferase (rxn10229), EC 2.7.8.8
   L-Serine + CDP-1,2-diisopentadecanoylglycerol -> CMP + H+ + Diisopentadecanoylphosphatidylserine  (cytosol)

117. isopentadecanoyl-CDPdiacylglycerol:sn-glycerol-3-phosphate 3-phosphatidyltransferase (rxn10262), EC 2.7.8.5
   Glycerol-3-phosphate + CDP-1,2-diisopentadecanoylglycerol -> CMP + Diisopentadecanoylphosphatidylglycerophosphate  (cytosol)

118. isopentadecanoyl-Phosphatidylglycerophosphate phosphohydrolase (rxn10268), EC 3.1.3.27
   H2O + Diisopentadecanoylphosphatidylglycerophosphate -> Phosphate + H+ + Diisopentadecanoylphosphatidylglycerol  (cytosol)

119. anteisopentadecanoyl-phosphatidate cytidylyltransferase (rxn10224), EC 2.7.7.41
   CTP + 1,2-dianteisopentadecanoyl-sn-glycerol 3-phosphate <-> PPi + CDP-1,2-dianteisopentadecanoylglycerol  (cytosol)

120. anteisopentadecanoyl-CDPdiacylglycerol-serine O-phosphatidyltransferase (rxn10230), EC 2.7.8.8
   L-Serine + CDP-1,2-dianteisopentadecanoylglycerol -> CMP + H+ + Dianteisopentadecanoylphosphatidylserine  (cytosol)

121. anteisopentadecanoyl-CDPdiacylglycerol:sn-glycerol-3-phosphate 3-phosphatidyltransferase (rxn10263), EC 2.7.8.5
   Glycerol-3-phosphate + CDP-1,2-dianteisopentadecanoylglycerol -> CMP + Dianteisopentadecanoylphosphatidylglycerophosphate  (cytosol)

122. anteisopentadecanoyl-Phosphatidylglycerophosphate phosphohydrolase (rxn10269), EC 3.1.3.27
   H2O + Dianteisopentadecanoylphosphatidylglycerophosphate -> Phosphate + H+ + Dianteisopentadecanoylphosphatidylglycerol  (cytosol)

123. isohexadecanoyl-phosphatidate cytidylyltransferase (rxn10225), EC 2.7.7.41
   CTP + 1,2-diisohexadecanoyl-sn-glycerol 3-phosphate <-> PPi + CDP-1,2-diisohexadecanoylglycerol  (cytosol)

124. isohexadecanoyl-CDPdiacylglycerol-serine O-phosphatidyltransferase (rxn10231), EC 2.7.8.8
   L-Serine + CDP-1,2-diisohexadecanoylglycerol -> CMP + H+ + Diisohexadecanoylphosphatidylserine  (cytosol)

125. isohexadecanoyl-CDPdiacylglycerol:sn-glycerol-3-phosphate 3-phosphatidyltransferase (rxn10264), EC 2.7.8.5
   Glycerol-3-phosphate + CDP-1,2-diisohexadecanoylglycerol -> CMP + Diisohexadecanoylphosphatidylglycerophosphate  (cytosol)

126. isohexadecanoyl-Phosphatidylglycerophosphate phosphohydrolase (rxn10270), EC 3.1.3.27
   H2O + Diisohexadecanoylphosphatidylglycerophosphate -> Phosphate + H+ + Diisohexadecanoylphosphatidylglycerol  (cytosol)

127. (S)-2-Aceto-2-hydroxybutanoate pyruvate-lyase (carboxylating) (rxn03194), EC 2.2.1.6
   2-Oxobutyrate + 2-Hydroxyethyl-ThPP -> TPP + 2-Aceto-2-hydroxybutanoate  (cytosol)

128. D-xylulose-5-phosphate:thiamin diphosphate (rxn04676), EC 2.2.1.1, 2.2.1.3
   TPP + D-Xylulose5-phosphate <-> Glyceraldehyde3-phosphate + 2-(1,2-Dihydroxyethyl)-TPP  (cytosol)

129. D-Sedoheptulose-7-phosphate:thiamin diphosphate (rxn04678), EC 2.2.1.1
   TPP + Sedoheptulose7-phosphate <-> ribose-5-phosphate + 2-(1,2-Dihydroxyethyl)-TPP  (cytosol)

130. thiamin diphosphatase, extracellular (rxn09632), EC 3.1.3.2
   2 H2O + TPP -> 2 Phosphate + 2 H+ + Thiamin  (cytosol)

131. acetyl-phosphate ammonia:thioredoxin disulfide (rxn11676), EC 1.21.4.2
   Phosphate + Glycine + 2 H+ + trdrd -> H2O + NH3 + Acetylphosphate + trdox  (cytosol)

132. Taurodeoxycholate amidohydrolase (rxn03095), EC 3.5.1.24
   H2O + Taurodeoxycholate <-> Taurine + Deoxycholate  (cytosol)

133. D-Glucose-6-phosphate ketol-isomerase (rxn00558), EC 5.3.1.9
   D-glucose-6-phosphate <-> D-fructose-6-phosphate  (cytosol)

134. Pyrophosphate:D-fructose-6-phosphate 1-phosphotransferase (rxn00551), EC 2.7.1.90
   PPi + D-fructose-6-phosphate -> Phosphate + H+ + D-fructose-1,6-bisphosphate  (cytosol)

135. D-Mannose-6-phosphate ketol-isomerase (rxn00559), EC 5.3.1.8
   D-mannose-6-phosphate <-> D-fructose-6-phosphate  (cytosol)

136. trans-1,2-dihydrobenzene-1,2-diol:NADP+ oxidoreductase (rxn00585), EC 1.3.1.20
   NADP + trans-1,2-Dihydrobenzene-1,2-diol -> NADPH + H+ + Catechol  (cytosol)

137. Glycerophosphodiester glycerophosphohydrolase (rxn00622), EC 3.1.4.46
   H2O + Glycerophosphodiester -> Alcohol + Glycerol-3-phosphate  (cytosol)

138. thiol-containing-reductant:hydroperoxide oxidoreductase (rxn12013), EC 1.11.1.15
   H2O + Alcohol + R-S-S-R -> 2 RSH + ROOH  (cytosol)

139. thiol-containing-reductant:hydroperoxide oxidoreductase (rxn07199), EC 1.11.1.15
   2 RSH + ROOH <-> H2O + ROH + R-S-S-R  (cytosol)

140. G3POA_BS (rxn05269), EC 2.3.1.15
   Glycerol-3-phosphate + 0.1 Palmitoyl-CoA + 0.03 strcoa + 0.03 Myristoyl-CoA + 0.07 fa11coa + 0.17 fa12coa + 0.01 fa1coa + 0.2 fa3coa + 0.34 fa4coa + 0.05 fa6coa <-> CoA + 0.01 1ag3p_BS  (cytosol)

141. glycerol-3-phosphate O-acyltransferase (rxn10410), EC 2.3.1.15
   Glycerol-3-phosphate + 0.1 Palmitoyl-CoA + 0.03 strcoa + 0.03 Myristoyl-CoA + 0.07 Iso-C17:0 CoA + 0.17 Anteiso-C17:0 CoA + 0.01 Iso-C14:0 CoA + 0.2 Iso-C15:0 CoA + 0.34 Anteiso-C15:0 CoA + 0.05 Iso-C16:0 CoA <-> CoA + 0.01 1ag3p_BS  (cytosol)

142. glycerol-3-phosphate acyltransferase (C12:0) (rxn08546), EC 2.3.1.15
   Glycerol-3-phosphate + Dodecanoyl-ACP -> ACP + 1-dodecanoyl-sn-glycerol 3-phosphate  (cytosol)

143. 1-tetradec-7-enoyl-sn-glycerol 3-phosphate O-acyltransferase (n-C14:1) (rxn08085), EC 2.3.1.51
   Tetradecenoyl-ACP + 1-tetradec-7-enoyl-sn-glycerol 3-phosphate <-> ACP + 1,2-ditetradec-7-enoyl-sn-glycerol 3-phosphate  (cytosol)

144. 1-octadec-7-enoyl-sn-glycerol 3-phosphate O-acyltransferase (n-C18:1) (rxn08089), EC 2.3.1.51
   Octadecenoyl-ACP + 1-octadec-11-enoyl-sn-glycerol 3-phosphate <-> ACP + 1,2-dioctadec-11-enoyl-sn-glycerol 3-phosphate  (cytosol)

145. glycerol-3-phosphate acyltransferase (C14:1) (rxn08548), EC 2.3.1.15
   Glycerol-3-phosphate + Tetradecenoyl-ACP <-> ACP + 1-tetradec-7-enoyl-sn-glycerol 3-phosphate  (cytosol)

146. glycerol-3-phosphate acyltransferase (C18:1) (rxn08552), EC 2.3.1.15
   Glycerol-3-phosphate + Octadecenoyl-ACP <-> ACP + 1-octadec-11-enoyl-sn-glycerol 3-phosphate  (cytosol)

147. Lysophospholipase L1 (2-acylglycerophosphotidate, n-C18:1) (periplasm) (rxn08802), EC 3.1.1.5
   H2O + 1-octadec-11-enoyl-sn-glycerol 3-phosphate -> H+ + Glycerol-3-phosphate + octadecenoate  (cytosol)

148. glycerol-3-phosphate acyltransferase (C14:0) (rxn08547), EC 2.3.1.15
   Glycerol-3-phosphate + Myristoyl-ACP -> ACP + 1-tetradecanoyl-sn-glycerol 3-phosphate  (cytosol)

149. 1-tetradecanoyl-sn-glycerol 3-phosphate O-acyltransferase (n-C14:0) (rxn08084), EC 2.3.1.51
   Myristoyl-ACP + 1-tetradecanoyl-sn-glycerol 3-phosphate -> ACP + 1,2-ditetradecanoyl-sn-glycerol 3-phosphate  (cytosol)

150. Lysophospholipase L1 (2-acylglycerophosphotidate, n-C14:0) (periplasm) (rxn08797), EC 3.1.1.5
   H2O + 1-tetradecanoyl-sn-glycerol 3-phosphate -> H+ + Glycerol-3-phosphate + Myristic acid  (cytosol)

151. glycerol-3-phosphate acyltransferase (C16:0) (rxn08549), EC 2.3.1.15
   Glycerol-3-phosphate + Palmitoyl-ACP -> ACP + 1-hexadecanoyl-sn-glycerol 3-phosphate  (cytosol)

152. 1-hexadecanoyl-sn-glycerol 3-phosphate O-acyltransferase (n-C16:0) (rxn08086), EC 2.3.1.51
   Palmitoyl-ACP + 1-hexadecanoyl-sn-glycerol 3-phosphate -> ACP + 1,2-dihexadecanoyl-sn-glycerol 3-phosphate  (cytosol)

153. Lysophospholipase L1 (2-acylglycerophosphotidate, n-C16:0) (periplasm) (rxn08799), EC 3.1.1.5
   H2O + 1-hexadecanoyl-sn-glycerol 3-phosphate -> H+ + Glycerol-3-phosphate + Palmitate  (cytosol)

154. glycerol-3-phosphate acyltransferase (C16:1) (rxn08550), EC 2.3.1.15
   Glycerol-3-phosphate + Hexadecenoyl-ACP -> ACP + 1-hexadec-9-enoyl-sn-glycerol 3-phosphate  (cytosol)

155. 1-hexadec-7-enoyl-sn-glycerol 3-phosphate O-acyltransferase (n-C16:1) (rxn08087), EC 2.3.1.51
   Hexadecenoyl-ACP + 1-hexadec-9-enoyl-sn-glycerol 3-phosphate -> ACP + 1,2-dihexadec-9-enoyl-sn-glycerol 3-phosphate  (cytosol)

156. Lysophospholipase L1 (2-acylglycerophosphotidate, n-C16:1) (periplasm) (rxn08800), EC 3.1.1.5
   H2O + 1-hexadec-9-enoyl-sn-glycerol 3-phosphate -> H+ + Glycerol-3-phosphate + hexadecenoate  (cytosol)

157. glycerol-3-phosphate acyltransferase (C18:0) (rxn08551), EC 2.3.1.15
   Glycerol-3-phosphate + Octadecanoyl-ACP -> ACP + 1-octadecanoyl-sn-glycerol 3-phosphate  (cytosol)

158. 1-octadecanoyl-sn-glycerol 3-phosphate O-acyltransferase (n-C18:0) (rxn08088), EC 2.3.1.51
   Octadecanoyl-ACP + 1-octadecanoyl-sn-glycerol 3-phosphate -> ACP + 1,2-dioctadecanoyl-sn-glycerol 3-phosphate  (cytosol)

159. Lysophospholipase L1 (2-acylglycerophosphotidate, n-C18:0) (periplasm) (rxn08801), EC 3.1.1.5
   H2O + 1-octadecanoyl-sn-glycerol 3-phosphate -> H+ + Glycerol-3-phosphate + ocdca  (cytosol)

160. palmitoyl-glycerol-3-phosphate O-acyltransferase (rxn10202), EC 2.3.1.15
   Glycerol-3-phosphate + Palmitoyl-CoA -> CoA + 1-hexadecanoyl-sn-glycerol 3-phosphate  (cytosol)

161. palmitoyl-1-acylglycerol-3-phosphate O-acyltransferase (rxn10211), EC 2.3.1.51
   Palmitoyl-CoA + 1-hexadecanoyl-sn-glycerol 3-phosphate -> CoA + 1,2-dihexadecanoyl-sn-glycerol 3-phosphate  (cytosol)